One subsystem of Path2Models BMID000000142766, a genome-scale metabolic model of Pseudomonas fluorescens A506: 19 reactions and 39 genes.
The model assigns no subsystems; reactions are grouped by the KEGG pathway of their KEGG reaction, so a group may be only a fragment of its pathway. Arrows are two-way because the pipeline did not curate directions.

- H(+) + crotonoyl-CoA(4-) + FADH2 ⇌ H(+) + butanoyl-CoA + FAD in the intracellular. Butanoyl-CoA:oxygen 2-oxidoreductase (EC 1.3.3.6, 1.3.8.1, 1.3.8.7, 1.3.99.-, 1.3.99.2, 1.3.99.3), encoded by PflA506_1901 or PflA506_2500.
- H(+) + NADH(2-) + crotonoyl-CoA(4-) ⇌ butanoyl-CoA + NAD(+) in the intracellular. Butanoyl-CoA:(acceptor) 2,3-oxidoreductase (EC 1.3.1.44, 1.3.8.1, 1.3.99.2), encoded by PflA506_1901 or PflA506_2500.
- H(+) + NADH(2-) + acetoacetyl-CoA(4-) ⇌ (S)-3-hydroxybutanoyl-CoA(4-) + NAD(+) in the intracellular. (S)-3-Hydroxybutanoyl-CoA:NAD+ oxidoreductase (EC 1.1.1.157, 1.1.1.211, 1.1.1.35), encoded by PflA506_1567 or PflA506_3966 or PflA506_4971.
- H2O + crotonoyl-CoA(4-) ⇌ (S)-3-hydroxybutanoyl-CoA(4-) in the intracellular. (S)-3-Hydroxybutanoyl-CoA hydro-lyase (EC 4.2.1.-, 4.2.1.116, 4.2.1.17, 4.2.1.55), encoded by PflA506_1567 or PflA506_2695 or PflA506_2918 or PflA506_3962 or PflA506_3966.
- (R)-3-hydroxybutanoyl-CoA(4-) ⇌ (S)-3-hydroxybutanoyl-CoA(4-) in the intracellular. (S)-3-Hydroxybutanoyl-CoA 3-epimerase (EC 5.1.2.3), encoded by PflA506_1567 or PflA506_3966.
- H(+) + acetoacetyl-CoA(4-) + NADPH ⇌ (S)-3-hydroxybutanoyl-CoA(4-) + NADP(+) in the intracellular. (S)-3-Hydroxybutanoyl-CoA:NADP+ oxidoreductase (EC 1.1.1.157, 1.1.1.35), encoded by PflA506_4971 or PflA506_1567 or PflA506_3966.
- (R)-3-hydroxybutanoate + NAD(+) ⇌ H(+) + NADH(2-) + acetoacetate in the intracellular. (R)-3-Hydroxybutanoate:NAD+ oxidoreductase (EC 1.1.1.30), encoded by PflA506_2397.
- acetoacetate + acetyl-CoA(4-) ⇌ (3S)-3-hydroxy-3-methylglutaryl-CoA(5-) in the intracellular. (S)-3-hydroxy-3-methylglutaryl-CoA acetoacetate-lyase (acetyl-CoA-forming) (EC 4.1.3.4), encoded by PflA506_3258.
- acetoacetate + succinyl-CoA(5-) ⇌ acetoacetyl-CoA(4-) + succinate(2-) in the intracellular. succinyl-CoA:acetoacetate CoA-transferase (EC 2.8.3.5), encoded by PflA506_2120 or PflA506_2121.
- CoA + acetoacetyl-CoA(4-) ⇌ 2 acetyl-CoA(4-) in the intracellular. Acetyl-CoA:acetyl-CoA C-acetyltransferase (EC 2.3.1.16, 2.3.1.9), encoded by PflA506_0633 or PflA506_2119 or PflA506_2282 or PflA506_2503 or PflA506_2697 or PflA506_3628 or PflA506_3967.
- H(+) + 2-hydroxyglutarate(2-) + acetyl-CoA(4-) ⇌ acetate + 2-Hydroxyglutaryl-CoA in the intracellular. (E)-Glutaconate CoA-transferase (EC 2.8.3.12), encoded by PflA506_1320 or PflA506_1321.
- CoA + pyruvate ⇌ acetyl-CoA(4-) + formate in the intracellular. Acetyl-CoA:formate C-acetyltransferase (EC 1.97.1.4, 2.3.1.54), encoded by PflA506_0450 or PflA506_0451 or PflA506_1843 or PflA506_2315 or PflA506_2316 or PflA506_2317 or PflA506_3340.
- H(+) + CO(2) + reduced ferredoxin + acetyl-CoA(4-) ⇌ CoA + oxidized ferredoxin + pyruvate in the intracellular. pyruvate:ferredoxin 2-oxidoreductase (CoA-acetylating) (EC 1.2.7.-, 1.2.7.1), encoded by PflA506_0450 or PflA506_0451 or PflA506_1843 or PflA506_2315 or PflA506_2316 or PflA506_2317 or PflA506_3340.
- H(+) + 2 pyruvate ⇌ CO(2) + 2-acetyllactate in the intracellular. pyruvate:pyruvate acetaldehydetransferase (decarboxylating) (EC 2.2.1.6, 4.1.3.18), encoded by PflA506_1516 or PflA506_4512 or PflA506_4513.
- diphosphate(3-) + acetoacetyl-CoA(4-) + AMP ⇌ CoA + acetoacetate + ATP in the intracellular. Acetoacetate:CoA ligase (AMP-forming) (EC 6.2.1.16), encoded by PflA506_2396.
- succinate(2-) + Ubiquinone ⇌ Ubiquinol + fumarate(2-) in the intracellular. Succinate:ubiquinone oxidoreductase (EC 1.3.5.1), encoded by PflA506_1837 or PflA506_1838 or PflA506_1839 or PflA506_1840.
- H(+) + NADH(2-) + (R)-acetoin ⇌ (R,R)-butane-2,3-diol + NAD(+) in the intracellular. (R,R)-Butane-2,3-diol:NAD+ oxidoreductase (EC 1.1.1.4), encoded by PflA506_2313.
- H(+) + NADH(2-) + butane-2,3-dione ⇌ (R)-acetoin + NAD(+) in the intracellular. (R)-Acetoin:NAD+ oxidoreductase (EC 1.1.1.303, 1.1.1.4, 1.1.1.5), encoded by PflA506_2313.
- CoA + poly(3-hydroxybutyrate) ⇌ (R)-3-hydroxybutanoyl-CoA(4-) in the intracellular. R04254 (EC 2.3.1.-), encoded by PflA506_0386 or PflA506_0388.

Genes: PflA506_1901, PflA506_2500, PflA506_1567, PflA506_3966, PflA506_4971, PflA506_2695, PflA506_2918, PflA506_3962, PflA506_0633, PflA506_2119, PflA506_2282, PflA506_2503, PflA506_2697, PflA506_3628, PflA506_3967, PflA506_3258, PflA506_2397, PflA506_2120, PflA506_2121, PflA506_1516, PflA506_4512, PflA506_4513, PflA506_2396, PflA506_0386, PflA506_0388, PflA506_2313, PflA506_1320, PflA506_1321, PflA506_0450, PflA506_0451, PflA506_1843, PflA506_2315, PflA506_2316, PflA506_2317, PflA506_3340, PflA506_1837, PflA506_1838, PflA506_1839, PflA506_1840

Subsystem: Butanoate metabolism